One subsystem of AOryzifermentans (Anna-cell/mimeco), a genome-scale metabolic model of an organism or community that the file does not name: 8 reactions and 4 genes.

- Adenylosuccinate <-> AMP + Fumarate in the cytosol. N6-(1,2-dicarboxyethyl)AMP AMP-lyase (fumarate-forming) (EC 4.3.2.2), encoded by WP_089178944.1. KEGG R01083; MetaNetX MNXR95493.
- SAICAR <-> H+ + Fumarate + AICAR in the cytosol. 1-(5'-Phosphoribosyl)-5-amino-4-(N-succinocarboxamide)-imidazole AMP-lyase (EC 4.3.2.2), encoded by WP_089178944.1. MetaNetX MNXR95494.
- 10-Formyltetrahydrofolate + AICAR <-> Tetrahydrofolate + FAICAR in the cytosol. 10-Formyltetrahydrofolate:5'-phosphoribosyl-5-amino-4-imidazolecarboxamide formyltransferase (EC 2.1.2.3), encoded by WP_089178459.1. KEGG R04560; MetaNetX MNXR95639.
- H2O + IMP <-> FAICAR in the cytosol. IMP 1,2-hydrolase (decyclizing) (EC 3.5.4.10), encoded by WP_089178459.1. KEGG R01127; MetaNetX MNXR100783.
- ATP + H2CO3 + AIR -> Phosphate + H+ + ADP + 5-phosphoribosyl-5-carboxyaminoimidazole in the cytosol. 5-amino-1-(5-phospho-D-ribosyl)imidazole:carbon-dioxide ligase (ADP-forming) (EC 6.3.4.18), encoded by WP_089178883.1. KEGG R07404; MetaNetX MNXR111053.
- ATP + H2CO3 + AIR -> Phosphate + H+ + ADP + 5'-Phosphoribosyl-4-carboxy-5-aminoimidazole in the cytosol. NCAIR synthetase and NCAIR mutase (EC 6.3.4.18), encoded by WP_089178883.1.
- ATP + L-Aspartate + 5'-Phosphoribosyl-4-carboxy-5-aminoimidazole -> Phosphate + H+ + ADP + SAICAR in the cytosol. 1-(5-Phosphoribosyl)-5-amino-4-carboxyimidazole:L-aspartate ligase (ADP-forming) (EC 6.3.2.6), encoded by WP_089178943.1. MetaNetX MNXR103158.
- H2O + CO2 + ATP + AIR -> Phosphate + 2 H+ + ADP + 5'-Phosphoribosyl-4-carboxy-5-aminoimidazole in the cytosol. phosphoribosylaminoimidazole carboxylase (ATP-dependent) (EC 6.3.4.18), encoded by WP_089178883.1.

Subsystem: inosine-5'-phosphate biosynthesis I